Pathway: Microbial metabolism in diverse environments - Tomitella fengzijianii (part 1 of 2)
KEGG pathway toy01120
Organism: Tomitella fengzijianii (Prokaryotes > Bacteria > Actinomycetota > Tomitella)
Genes are placed on KEGG's reference pathway by orthology. The organism may not use every step.
Class: Pathway map

Pentose phosphate pathway (Pentose phosphate cycle) (module M00004, complete in this genome):
1. beta-D-Glucose 6-phosphate <=> D-Glucono-1,5-lactone 6-phosphate. beta-D-Glucose 6-phosphate + NADP+ <=> D-Glucono-1,5-lactone 6-phosphate + NADPH + H+ (R02736, EC 1.1.1.363, 1.1.1.49). Catalysed by glucose-6-phosphate 1-dehydrogenase: zwf (FO059_08985), FO059_16290. Alternatively: beta-D-Glucose 6-phosphate + NAD+ <=> D-Glucono-1,5-lactone 6-phosphate + NADH + H+ (R10907, EC 1.1.1.363). Catalysed by glucose-6-phosphate 1-dehydrogenase: zwf, FO059_16290.
2. D-Glucono-1,5-lactone 6-phosphate <=> 6-Phospho-D-gluconate. D-Glucono-1,5-lactone 6-phosphate + H2O <=> 6-Phospho-D-gluconate (R02035, EC 3.1.1.31). Catalysed by 6-phosphogluconolactonase: pgl (FO059_08995).
3. 6-Phospho-D-gluconate <=> D-Ribulose 5-phosphate. 6-Phospho-D-gluconate + NADP+ <=> D-Ribulose 5-phosphate + CO2 + NADPH + H+ (R01528, EC 1.1.1.44). Catalysed by 6-phosphogluconate dehydrogenase: gndA (FO059_08315). Alternatively: 6-Phospho-D-gluconate + NAD+ <=> D-Ribulose 5-phosphate + CO2 + NADH + H+ (R10221, EC 1.1.1.343). Catalysed by 6-phosphogluconate dehydrogenase: gndA.
4. D-Ribulose 5-phosphate <=> D-Xylulose 5-phosphate (R01529, EC 5.1.3.1). Catalysed by ribulose-phosphate 3-epimerase: rpe (FO059_09090).
5. From the product of step 3: D-Ribulose 5-phosphate <=> D-Ribose 5-phosphate. D-Ribose 5-phosphate <=> D-Ribulose 5-phosphate (R01056, EC 5.3.1.6). Catalysed by ribose 5-phosphate isomerase B: FO059_13025.
6. D-Ribose 5-phosphate + D-Xylulose 5-phosphate <=> Sedoheptulose 7-phosphate + D-Glyceraldehyde 3-phosphate. Sedoheptulose 7-phosphate + D-Glyceraldehyde 3-phosphate <=> D-Ribose 5-phosphate + D-Xylulose 5-phosphate (R01641, EC 2.2.1.1). Catalysed by transketolase: FO059_08975.
7. Sedoheptulose 7-phosphate + D-Glyceraldehyde 3-phosphate <=> D-Erythrose 4-phosphate + D-Fructose 6-phosphate (R08575, EC 2.2.1.2). Catalysed by transaldolase: tal (FO059_08980).
8. D-Erythrose 4-phosphate + D-Xylulose 5-phosphate <=> D-Fructose 6-phosphate + D-Glyceraldehyde 3-phosphate. D-Fructose 6-phosphate + D-Glyceraldehyde 3-phosphate <=> D-Erythrose 4-phosphate + D-Xylulose 5-phosphate (R01067, EC 2.2.1.1). Catalysed by transketolase: FO059_08975.
9. D-Fructose 6-phosphate <=> alpha-D-Glucose 6-phosphate. alpha-D-Glucose 6-phosphate <=> D-Fructose 6-phosphate (R13199, EC 5.3.1.9). Catalysed by glucose-6-phosphate isomerase: FO059_06305.
10. alpha-D-Glucose 6-phosphate <=> beta-D-Glucose 6-phosphate (R02739, EC 5.3.1.9). Catalysed by glucose-6-phosphate isomerase: FO059_06305.

Ectoine biosynthesis, aspartate => ectoine (module M00033, complete in this genome):
1. L-Aspartate <=> 4-Phospho-L-aspartate. ATP + L-Aspartate <=> ADP + 4-Phospho-L-aspartate (R00480, EC 2.7.2.4). Catalysed by aspartate kinase: FO059_02550.
2. 4-Phospho-L-aspartate <=> L-Aspartate 4-semialdehyde. L-Aspartate 4-semialdehyde + Orthophosphate + NADP+ <=> 4-Phospho-L-aspartate + NADPH + H+ (R02291, EC 1.2.1.11). Catalysed by aspartate-semialdehyde dehydrogenase: FO059_02555.
3. L-Aspartate 4-semialdehyde <=> L-2,4-Diaminobutanoate. L-Glutamate + L-Aspartate 4-semialdehyde <=> 2-Oxoglutarate + L-2,4-Diaminobutanoate (R06977, EC 2.6.1.76). Catalysed by diaminobutyrate-2-oxoglutarate transaminase: ectB (FO059_12850).
4. L-2,4-Diaminobutanoate <=> N(gamma)-Acetyldiaminobutyrate. L-2,4-Diaminobutanoate + Acetyl-CoA <=> N(gamma)-Acetyldiaminobutyrate + CoA (R06978, EC 2.3.1.178). Catalysed by L-2,4-diaminobutyric acid acetyltransferase: ectA (FO059_12845).
5. N(gamma)-Acetyldiaminobutyrate <=> Ectoine. N(gamma)-Acetyldiaminobutyrate <=> H2O + Ectoine (R06979, EC 4.2.1.108). Catalysed by L-ectoine synthase: FO059_12855.

Methylcitrate cycle (module M00982, complete in this genome):
1. Oxaloacetate + Propanoyl-CoA <=> 2-Methylcitrate. 2-Methylcitrate + CoA <=> Propanoyl-CoA + Oxaloacetate + H2O (R00931, EC 2.3.3.5). Catalysed by 2-methylcitrate synthase: FO059_05710.
2. 2-Methylcitrate <=> 2-Methyl-trans-aconitate. Reaction R11263. No gene is listed for this step.
3. 2-Methyl-trans-aconitate <=> (Z)-But-2-ene-1,2,3-tricarboxylate. Reaction R11264. No gene is listed for this step.
Alternative to steps 2-3: 2-Methylcitrate <=> (Z)-But-2-ene-1,2,3-tricarboxylate. 2-Methylcitrate <=> (Z)-But-2-ene-1,2,3-tricarboxylate + H2O (R04424, EC 4.2.1.79). Catalysed by 2-methylcitrate dehydratase: FO059_05720, FO059_17185.
4. (Z)-But-2-ene-1,2,3-tricarboxylate <=> (2S,3R)-3-Hydroxybutane-1,2,3-tricarboxylate. (2S,3R)-3-Hydroxybutane-1,2,3-tricarboxylate <=> (Z)-But-2-ene-1,2,3-tricarboxylate + H2O (R04425, EC 4.2.1.99). Catalysed by aconitate hydratase A / 2-methylisocitrate dehydratase: FO059_00985, FO059_04560, acnA (FO059_08880).
5. (2S,3R)-3-Hydroxybutane-1,2,3-tricarboxylate <=> Succinate. (2S,3R)-3-Hydroxybutane-1,2,3-tricarboxylate <=> Pyruvate + Succinate (R00409, EC 4.1.3.30). Catalysed by isocitrate/methylisocitrate lyase: aceA (FO059_14410); methylisocitrate lyase: prpB (FO059_05715), prpB (FO059_17180).
6. Succinate <=> Fumarate. Quinone + Succinate <=> Hydroquinone + Fumarate (R02164, EC 1.3.5.1). Catalysed by succinate dehydrogenase flavoprotein subunit: FO059_04570; succinate dehydrogenase iron-sulfur subunit: FO059_04565; succinate dehydrogenase cytochrome b subunit: sdhC (FO059_04580); succinate dehydrogenase membrane anchor subunit: FO059_04575.
7. Fumarate <=> (S)-Malate. (S)-Malate <=> Fumarate + H2O (R01082, EC 4.2.1.2). Catalysed by fumarate hydratase, class I: FO059_07520; fumarate hydratase, class II: FO059_07135.
8. (S)-Malate <=> Oxaloacetate. (S)-Malate + Quinone <=> Oxaloacetate + Hydroquinone (R00361, EC 1.1.5.4). Catalysed by malate dehydrogenase (quinone): mqo (FO059_10505).

Assimilatory sulfate reduction, sulfate => H2S (module M00176, complete in this genome):
1. Sulfate <=> Adenylyl sulfate. ATP + Sulfate <=> Diphosphate + Adenylyl sulfate (R00529, EC 2.7.7.4). Catalysed by bifunctional enzyme CysN/CysC: cysN (FO059_00650); sulfate adenylyltransferase subunit 1: FO059_12730; sulfate adenylyltransferase subunit 2: cysD (FO059_00645), FO059_12725.
2. Adenylyl sulfate <=> 3'-Phosphoadenylyl sulfate. ATP + Adenylyl sulfate <=> ADP + 3'-Phosphoadenylyl sulfate (R00509, EC 2.7.1.25). Catalysed by bifunctional enzyme CysN/CysC: cysN.
3. 3'-Phosphoadenylyl sulfate <=> Sulfite. Thioredoxin + 3'-Phosphoadenylyl sulfate <=> Thioredoxin disulfide + Sulfite + Adenosine 3',5'-bisphosphate (R02021, EC 1.8.4.8). Catalysed by phosphoadenosine phosphosulfate reductase: FO059_12720.
4. Sulfite <=> Hydrogen sulfide. Hydrogen sulfide + 6 Oxidized ferredoxin + 3 H2O <=> Sulfite + 6 Reduced ferredoxin + 6 H+ (R00859, EC 1.8.7.1). Catalysed by sulfite reductase (ferredoxin): FO059_12715.

Catechol ortho-cleavage, catechol => 3-oxoadipate (module M00568, complete in this genome):
1. Catechol <=> cis,cis-Muconate. Catechol + Oxygen <=> cis,cis-Muconate (R00817, EC 1.13.11.1). Catalysed by catechol 1,2-dioxygenase: catA (FO059_13945).
2. cis,cis-Muconate <=> (S)-5-Oxo-2,5-dihydrofuran-2-acetate (R06989, EC 5.5.1.1). Catalysed by muconate cycloisomerase: FO059_13940.
3. (S)-5-Oxo-2,5-dihydrofuran-2-acetate <=> 2-Oxo-2,3-dihydrofuran-5-acetate (R06990, EC 5.3.3.4). Catalysed by muconolactone D-isomerase: catC (FO059_13935).
4. 2-Oxo-2,3-dihydrofuran-5-acetate <=> 3-Oxoadipate. 2-Oxo-2,3-dihydrofuran-5-acetate + H2O <=> 3-Oxoadipate (R02991, EC 3.1.1.24). Catalysed by 3-oxoadipate enol-lactonase: pcaD (FO059_12955).

Dissimilatory nitrate reduction, nitrate => ammonia (module M00530, complete in this genome):
1. Nitrate <=> Nitrite. Nitrite + Acceptor + H2O <=> Nitrate + Reduced acceptor (R00798, EC 1.7.99.-). Catalysed by assimilatory nitrate reductase electron transfer subunit: FO059_00060; nitrate reductase / nitrite oxidoreductase, alpha subunit: FO059_03635; nitrate reductase / nitrite oxidoreductase, beta subunit: narH (FO059_03640); assimilatory nitrate reductase catalytic subunit: FO059_00065; nitrate reductase gamma subunit: narI (FO059_03650). Alternatively: Nitrate + Hydroquinone <=> Nitrite + Quinone + H2O (R09497, EC 1.7.5.1). Catalysed by nitrate reductase / nitrite oxidoreductase, alpha subunit: FO059_03635; nitrate reductase / nitrite oxidoreductase, beta subunit: narH; nitrate reductase gamma subunit: narI.
2. Nitrite <=> Ammonia. Ammonia + 3 NAD+ + 2 H2O <=> Nitrite + 3 NADH + 3 H+ (R00787, EC 1.7.1.15). Catalysed by nitrite reductase (NADH) large subunit: nirB (FO059_00055); nitrite reductase (NADH) small subunit: nirD (FO059_00050).

Phosphate acetyltransferase-acetate kinase pathway, acetyl-CoA => acetate (module M00579, complete in this genome):
1. Acetyl-CoA <=> Acetyl phosphate. Acetyl-CoA + Orthophosphate <=> CoA + Acetyl phosphate (R00230, EC 2.3.1.8). Catalysed by phosphate acetyltransferase: FO059_15020.
2. Acetyl phosphate <=> Acetate. ATP + Acetate <=> ADP + Acetyl phosphate (R00315, EC 2.7.2.1). Catalysed by acetate kinase: FO059_15015.

Reductive pentose phosphate cycle (Calvin cycle) (module M00165, partly present):
1. CO2 + D-Ribulose 1,5-bisphosphate <=> 3-Phospho-D-glycerate. Reaction R00024. No gene is listed for this step.
2. 3-Phospho-D-glycerate <=> 3-Phospho-D-glyceroyl phosphate. ATP + 3-Phospho-D-glycerate <=> ADP + 3-Phospho-D-glyceroyl phosphate (R01512, EC 2.7.2.3). Catalysed by phosphoglycerate kinase: FO059_09035.
3. 3-Phospho-D-glyceroyl phosphate <=> D-Glyceraldehyde 3-phosphate. D-Glyceraldehyde 3-phosphate + Orthophosphate + NAD+ <=> 3-Phospho-D-glyceroyl phosphate + NADH + H+ (R01061, EC 1.2.1.12). Catalysed by glyceraldehyde 3-phosphate dehydrogenase (phosphorylating): gap (FO059_09040).
4. D-Glyceraldehyde 3-phosphate <=> Glycerone phosphate (R01015, EC 5.3.1.1). Catalysed by triosephosphate isomerase (TIM): FO059_09030.
5. D-Glyceraldehyde 3-phosphate + Glycerone phosphate <=> D-Fructose 1,6-bisphosphate. D-Fructose 1,6-bisphosphate <=> Glycerone phosphate + D-Glyceraldehyde 3-phosphate (R01068, EC 4.1.2.13). Catalysed by fructose-bisphosphate aldolase, class II: fbaA (FO059_15340).
6. D-Fructose 1,6-bisphosphate <=> D-Fructose 6-phosphate. D-Fructose 1,6-bisphosphate + H2O <=> D-Fructose 6-phosphate + Orthophosphate (R00762, EC 3.1.3.11). Catalysed by fructose-1,6-bisphosphatase II: glpX (FO059_07160).
7. D-Fructose 6-phosphate + D-Glyceraldehyde 3-phosphate <=> D-Erythrose 4-phosphate + D-Xylulose 5-phosphate. Reaction R01067 (FO059_08975), as in step 8 of module M00004.
8. D-Erythrose 4-phosphate + Glycerone phosphate <=> Sedoheptulose 1,7-bisphosphate. Sedoheptulose 1,7-bisphosphate <=> Glycerone phosphate + D-Erythrose 4-phosphate (R01829, EC 4.1.2.13). Catalysed by fructose-bisphosphate aldolase, class II: fbaA.
9. From the product of step 7: D-Erythrose 4-phosphate + D-Fructose 6-phosphate <=> Sedoheptulose 7-phosphate + D-Glyceraldehyde 3-phosphate. Reaction R08575 (tal), as in step 7 of module M00004.
10. From the product of step 8: Sedoheptulose 1,7-bisphosphate <=> Sedoheptulose 7-phosphate. Reaction R01845. No gene is listed for this step.
11. Sedoheptulose 7-phosphate + D-Glyceraldehyde 3-phosphate <=> D-Ribose 5-phosphate + D-Xylulose 5-phosphate. Reaction R01641 (FO059_08975), as in step 6 of module M00004.
12. D-Ribose 5-phosphate <=> D-Ribulose 5-phosphate. Reaction R01056 (FO059_13025), as in step 5 of module M00004.
13. From the product of step 11: D-Xylulose 5-phosphate <=> D-Ribulose 5-phosphate. Reaction R01529 (rpe), as in step 4 of module M00004.
14. D-Ribulose 5-phosphate <=> D-Ribulose 1,5-bisphosphate. Reaction R01523. No gene is listed for this step.

Catechol meta-cleavage, catechol => acetyl-CoA / 4-methylcatechol => propanoyl-CoA (module M00569, partly present):
1. Catechol <=> 2-Hydroxymuconate semialdehyde. Reaction R00816. No gene is listed for this step.
2. 2-Hydroxymuconate semialdehyde <=> 2-Hydroxymuconate. 2-Hydroxymuconate semialdehyde + NAD+ + H2O <=> 2-Hydroxymuconate + NADH + H+ (R02762, EC 1.2.1.85). Catalysed by aminomuconate-semialdehyde/2-hydroxymuconate-6-semialdehyde dehydrogenase: FO059_00300.
3. 2-Hydroxymuconate <=> gamma-Oxalocrotonate (R03966, EC 5.3.2.6). Catalysed by 4-oxalocrotonate tautomerase: FO059_11490.
4. gamma-Oxalocrotonate <=> 2-Hydroxy-2,4-pentadienoate. gamma-Oxalocrotonate <=> 2-Hydroxy-2,4-pentadienoate + CO2 (R02602, EC 4.1.1.77). Catalysed by 2-oxo-3-hexenedioate decarboxylase: FO059_00305.
5. 2-Hydroxy-2,4-pentadienoate <=> 4-Hydroxy-2-oxopentanoate. 2-Hydroxy-2,4-pentadienoate + H2O <=> 4-Hydroxy-2-oxopentanoate (R02601, EC 4.2.1.80). Catalysed by 2-keto-4-pentenoate hydratase: FO059_00395.
6. 4-Hydroxy-2-oxopentanoate <=> Pyruvate + Acetaldehyde. Acetaldehyde + Pyruvate <=> 4-Hydroxy-2-oxopentanoate (R00750, EC 4.1.3.39). Catalysed by 4-hydroxy 2-oxovalerate aldolase: dmpG (FO059_00405).
7. Acetaldehyde <=> Acetyl-CoA. Acetaldehyde + CoA + NAD+ <=> Acetyl-CoA + NADH + H+ (R00228, EC 1.2.1.10). Catalysed by acetaldehyde dehydrogenase: FO059_00400.
8. New starting compound: 4-Methylcatechol <=> 2-Hydroxy-5-methyl-cis,cis-muconic semialdehyde. Reaction R05295. No gene is listed for this step.
9. 2-Hydroxy-5-methyl-cis,cis-muconic semialdehyde <=> 2-Hydroxy-5-methyl-cis,cis-muconate. 2-Hydroxy-5-methyl-cis,cis-muconic semialdehyde + NAD+ + H2O <=> 2-Hydroxy-5-methyl-cis,cis-muconate + NADH + H+ (R05353, EC 1.2.1.85). Catalysed by aminomuconate-semialdehyde/2-hydroxymuconate-6-semialdehyde dehydrogenase: FO059_00300.
10. 2-Hydroxy-5-methyl-cis,cis-muconate <=> 2-Oxo-5-methyl-cis-muconate (R05389, EC 5.3.2.6). Catalysed by 4-oxalocrotonate tautomerase: FO059_11490.
11. 2-Oxo-5-methyl-cis-muconate <=> 2-Hydroxy-cis-hex-2,4-dienoate. 2-Oxo-5-methyl-cis-muconate <=> 2-Hydroxy-cis-hex-2,4-dienoate + CO2 (R05374, EC 4.1.1.77). Catalysed by 2-oxo-3-hexenedioate decarboxylase: FO059_00305.
12. 2-Hydroxy-cis-hex-2,4-dienoate <=> 4-Hydroxy-2-oxohexanoic acid. Reaction R05864. No gene is listed for this step.
13. 4-Hydroxy-2-oxohexanoic acid <=> Pyruvate + Propanal. Reaction R05298. No gene is listed for this step.
14. Propanal <=> Propanoyl-CoA. Reaction R09097. No gene is listed for this step.

Phenylacetate degradation, phenylaxetate => acetyl-CoA/succinyl-CoA (module M00878, partly present):
1. Phenylacetic acid <=> Phenylacetyl-CoA. Reaction R02539. No gene is listed for this step.
2. Phenylacetyl-CoA <=> 2-(1,2-Epoxy-1,2-dihydrophenyl)acetyl-CoA. Reaction R09838. No gene is listed for this step.
3. 2-(1,2-Epoxy-1,2-dihydrophenyl)acetyl-CoA <=> 2-Oxepin-2(3H)-ylideneacetyl-CoA (R09837, EC 5.3.3.18). Catalysed by 2-(1,2-epoxy-1,2-dihydrophenyl)acetyl-CoA isomerase: FO059_15745.
4. 2-Oxepin-2(3H)-ylideneacetyl-CoA <=> 3-Oxo-5,6-dehydrosuberyl-CoA semialdehyde. 2-Oxepin-2(3H)-ylideneacetyl-CoA + H2O <=> 3-Oxo-5,6-dehydrosuberyl-CoA semialdehyde (R09836, EC 3.3.2.12). Catalysed by oxepin-CoA hydrolase / 3-oxo-5,6-dehydrosuberyl-CoA semialdehyde dehydrogenase: paaZ (FO059_00830).
5. 3-Oxo-5,6-dehydrosuberyl-CoA semialdehyde <=> 3-Oxo-5,6-dehydrosuberyl-CoA. 3-Oxo-5,6-dehydrosuberyl-CoA semialdehyde + NADP+ + H2O <=> 3-Oxo-5,6-dehydrosuberyl-CoA + NADPH + H+ (R09820, EC 1.2.1.91). Catalysed by oxepin-CoA hydrolase / 3-oxo-5,6-dehydrosuberyl-CoA semialdehyde dehydrogenase: paaZ.
6. 3-Oxo-5,6-dehydrosuberyl-CoA <=> 5-Carboxy-2-pentenoyl-CoA. 3-Oxo-5,6-dehydrosuberyl-CoA + CoA <=> 5-Carboxy-2-pentenoyl-CoA + Acetyl-CoA (R09839, EC 2.3.1.223). Catalysed by 2-(1,2-epoxy-1,2-dihydrophenyl)acetyl-CoA isomerase: FO059_15745.
7. 5-Carboxy-2-pentenoyl-CoA <=> (3S)-3-Hydroxyadipyl-CoA. 5-Carboxy-2-pentenoyl-CoA + H2O <=> (3S)-3-Hydroxyadipyl-CoA (R06942, EC 4.2.1.17). Catalysed by enoyl-CoA hydratase: FO059_05635, FO059_10155, FO059_11090; 3-hydroxyacyl-CoA dehydrogenase / enoyl-CoA hydratase / 3-hydroxybutyryl-CoA epimerase: FO059_05905.
8. (3S)-3-Hydroxyadipyl-CoA <=> 3-Oxoadipyl-CoA. (3S)-3-Hydroxyadipyl-CoA + NAD+ <=> 3-Oxoadipyl-CoA + NADH + H+ (R06941, EC 1.1.1.157, 1.1.1.35). Catalysed by 3-hydroxybutyryl-CoA dehydrogenase: FO059_04775, FO059_11990, FO059_14405; 3-hydroxyacyl-CoA dehydrogenase / enoyl-CoA hydratase / 3-hydroxybutyryl-CoA epimerase: FO059_05905.
9. 3-Oxoadipyl-CoA <=> Succinyl-CoA. Succinyl-CoA + Acetyl-CoA <=> CoA + 3-Oxoadipyl-CoA (R00829, EC 2.3.1.16). Catalysed by acetyl-CoA acyltransferase: FO059_13840, FO059_13880, FO059_17485, FO059_02840, FO059_03460.

Lysine degradation, bacteria, L-lysine => glutarate => succinate/acetyl-CoA (module M00957, partly present):
1. L-Lysine <=> 5-Aminopentanamide. L-Lysine + Oxygen <=> 5-Aminopentanamide + CO2 + H2O (R00449, EC 1.13.12.2). Catalysed by lysine 2-monooxygenase: FO059_17000.
2. 5-Aminopentanamide <=> 5-Aminopentanoate. Reaction R02273. No gene is listed for this step.
3. 5-Aminopentanoate <=> 5-Oxopentanoate. 5-Aminopentanoate + 2-Oxoglutarate <=> 5-Oxopentanoate + L-Glutamate (R02274, EC 2.6.1.48). Catalysed by 4-aminobutyrate aminotransferase / (S)-3-amino-2-methylpropionate transaminase / 5-aminovalerate transaminase: gabT (FO059_01005).
4. 5-Oxopentanoate <=> Glutarate. 5-Oxopentanoate + NAD+ + H2O <=> Glutarate + NADH + H+ (R02401, EC 1.2.1.20). Catalysed by succinate-semialdehyde dehydrogenase / glutarate-semialdehyde dehydrogenase: FO059_01820, FO059_05370, FO059_08455.
5. Glutarate + 2-Oxoglutarate <=> (S)-2-Hydroxyglutarate + Succinate. Reaction R12216. No gene is listed for this step.
6. (S)-2-Hydroxyglutarate <=> 2-Oxoglutarate. Reaction R12217. No gene is listed for this step.
7. From the product of step 4: Glutarate <=> Glutaryl-CoA. Reaction R13035. No gene is listed for this step.
8. Glutaryl-CoA <=> Crotonoyl-CoA. Glutaryl-CoA + Electron-transferring flavoprotein <=> Crotonoyl-CoA + Reduced electron-transferring flavoprotein + CO2 (R02488, EC 1.3.8.6). Catalysed by glutaryl-CoA dehydrogenase: FO059_01160.
9. Crotonoyl-CoA <=> (S)-3-Hydroxybutanoyl-CoA. (S)-3-Hydroxybutanoyl-CoA <=> Crotonoyl-CoA + H2O (R03026, EC 4.2.1.17). Catalysed by enoyl-CoA hydratase: FO059_05635, FO059_10155, FO059_11090; 3-hydroxyacyl-CoA dehydrogenase / enoyl-CoA hydratase / 3-hydroxybutyryl-CoA epimerase: FO059_05905.
10. (S)-3-Hydroxybutanoyl-CoA <=> Acetoacetyl-CoA. (S)-3-Hydroxybutanoyl-CoA + NAD+ <=> Acetoacetyl-CoA + NADH + H+ (R01975, EC 1.1.1.35). Catalysed by 3-hydroxyacyl-CoA dehydrogenase / enoyl-CoA hydratase / 3-hydroxybutyryl-CoA epimerase: FO059_05905; 3-hydroxyacyl-CoA dehydrogenase: FO059_17090.
11. Acetoacetyl-CoA <=> Acetyl-CoA. 2 Acetyl-CoA <=> CoA + Acetoacetyl-CoA (R00238, EC 2.3.1.16, 2.3.1.9). Catalysed by acetyl-CoA C-acetyltransferase: FO059_00675, FO059_04955, FO059_05900, FO059_06835, FO059_09515, FO059_11125, FO059_13840, FO059_13880, FO059_15645, FO059_17485; acetyl-CoA acyltransferase: FO059_13840, FO059_13880, FO059_17485, FO059_02840, FO059_03460.

Denitrification, nitrate => nitrogen (module M00529, partly present):
1. Nitrate <=> Nitrite. Reaction R00798 (FO059_00060, FO059_03635, narH, FO059_00065, narI), as in step 1 of module M00530.
2. Nitrite <=> Nitric oxide. Nitric oxide + H2O + Ferricytochrome c <=> Nitrite + Ferrocytochrome c + H+ (R00783, EC 1.7.2.1). Catalysed by nitrite reductase (NO-forming): FO059_05030, FO059_07535. Alternatively: Nitric oxide + H2O + Oxidized azurin <=> Nitrite + Reduced azurin + H+ (R00785, EC 1.7.2.1). Catalysed by nitrite reductase (NO-forming): FO059_05030, FO059_07535.
3. Nitric oxide <=> Nitrous oxide. Reaction R00294. No gene is listed for this step.
4. Nitrous oxide <=> Nitrogen. Reaction R02804. No gene is listed for this step.

Further reactions:
Acetyl-CoA <=> Malonyl-CoA. ATP + Acetyl-CoA + HCO3- <=> ADP + Orthophosphate + Malonyl-CoA (R00742, EC 6.4.1.2). Catalysed by acetyl-CoA/propionyl-CoA/long-chain acyl-CoA carboxylase, biotin carboxylase, biotin carboxyl carrier protein: FO059_04690.
3-Hydroxypropionyl-CoA <=> Propenoyl-CoA. 3-Hydroxypropionyl-CoA <=> Propenoyl-CoA + H2O (R03045, EC 4.2.1.17). Catalysed by enoyl-CoA hydratase: FO059_05635, FO059_10155, FO059_11090; 3-hydroxyacyl-CoA dehydrogenase / enoyl-CoA hydratase / 3-hydroxybutyryl-CoA epimerase: FO059_05905.
Propenoyl-CoA <=> Propanoyl-CoA. Propanoyl-CoA + NADP+ <=> Propenoyl-CoA + NADPH + H+ (R00919, EC 1.3.1.-). Catalysed by acrylyl-CoA reductase (NADPH): FO059_03500.
Propanoyl-CoA <=> (S)-Methylmalonyl-CoA. ATP + Propanoyl-CoA + HCO3- <=> ADP + Orthophosphate + (S)-Methylmalonyl-CoA (R01859, EC 6.4.1.3). Catalysed by acetyl-CoA/propionyl-CoA/long-chain acyl-CoA carboxylase, biotin carboxylase, biotin carboxyl carrier protein: FO059_04690; propionyl-CoA/long-chain acyl-CoA carboxylase carboxyl transferase subunit: FO059_04725; acyl-CoA carboxylase epsilon subunit: FO059_04720.
(S)-Methylmalonyl-CoA <=> (R)-Methylmalonyl-CoA. (R)-Methylmalonyl-CoA <=> (S)-Methylmalonyl-CoA (R02765, EC 5.1.99.1). Catalysed by methylmalonyl-CoA/ethylmalonyl-CoA epimerase: mce (FO059_11130).
(R)-Methylmalonyl-CoA <=> Succinyl-CoA (R00833, EC 5.4.99.2). Catalysed by methylmalonyl-CoA mutase: scpA (FO059_08795), mutA (FO059_08800).
3-Methylfumaryl-CoA <=> (3S)-Citramalyl-CoA. 3-Methylfumaryl-CoA + H2O <=> (3S)-Citramalyl-CoA (R09282, EC 4.2.1.153). Catalysed by 3-methylfumaryl-CoA hydratase: FO059_14035.
Pyruvate <=> Oxaloacetate. ATP + Pyruvate + HCO3- <=> ADP + Orthophosphate + Oxaloacetate (R00344, EC 6.4.1.1). Catalysed by pyruvate carboxylase: FO059_00290, FO059_10810.
Succinate <=> Succinyl-CoA. ATP + Succinate + CoA <=> ADP + Orthophosphate + Succinyl-CoA (R00405, EC 6.2.1.5). Catalysed by succinyl-CoA synthetase alpha subunit: sucD (FO059_06345); succinyl-CoA synthetase beta subunit: sucC (FO059_06340).
2-Oxoglutarate <=> Isocitrate. Isocitrate + NADP+ <=> 2-Oxoglutarate + CO2 + NADPH + H+ (R00267, EC 1.1.1.42). Catalysed by isocitrate dehydrogenase: FO059_04480.
Isocitrate <=> cis-Aconitate. Isocitrate <=> cis-Aconitate + H2O (R01900, EC 4.2.1.3). Catalysed by aconitate hydratase A / 2-methylisocitrate dehydratase: FO059_00985, FO059_04560, acnA.
cis-Aconitate <=> Citrate. Citrate <=> cis-Aconitate + H2O (R01325, EC 4.2.1.3). Catalysed by aconitate hydratase A / 2-methylisocitrate dehydratase: FO059_00985, FO059_04560, acnA.
(2S)-Ethylmalonyl-CoA <=> (2R)-Ethylmalonyl-CoA (R09979, EC 5.1.99.1). Catalysed by methylmalonyl-CoA/ethylmalonyl-CoA epimerase: mce.
Oxaloacetate + Acetyl-CoA <=> Citrate. Citrate + CoA <=> Acetyl-CoA + H2O + Oxaloacetate (R00351, EC 2.3.3.1, 2.3.3.5). Catalysed by citrate synthase: FO059_06095, FO059_06100, FO059_17175; 2-methylcitrate synthase: FO059_05710.
Isocitrate <=> Oxalosuccinate. Isocitrate + NADP+ <=> Oxalosuccinate + NADPH + H+ (R01899, EC 1.1.1.42). Catalysed by isocitrate dehydrogenase: FO059_04480.
Oxalosuccinate <=> 2-Oxoglutarate. Oxalosuccinate <=> 2-Oxoglutarate + CO2 (R00268, EC 1.1.1.42). Catalysed by isocitrate dehydrogenase: FO059_04480.
2-Oxoglutarate <=> L-Glutamate. L-Glutamate + NADP+ + H2O <=> 2-Oxoglutarate + Ammonia + NADPH + H+ (R00248, EC 1.4.1.13, 1.4.1.3, 1.4.1.4). Catalysed by glutamate dehydrogenase (NAD(P)+): FO059_17220; glutamate dehydrogenase (NADP+): FO059_08240; glutamate synthase (NADPH) large chain: gltB (FO059_01700); glutamate synthase (NADPH) small chain: FO059_01705.
Glycine <=> L-Serine. 5,10-Methylenetetrahydrofolate + Glycine + H2O <=> Tetrahydrofolate + L-Serine (R00945, EC 2.1.2.1). Catalysed by glycine hydroxymethyltransferase: FO059_07075.
D-Glycerate <=> 2-Phospho-D-glycerate. D-Glycerate + ATP <=> 2-Phospho-D-glycerate + ADP (R08572, EC 2.7.1.165). Catalysed by glycerate 2-kinase: FO059_12020.
2-Phospho-D-glycerate <=> Phosphoenolpyruvate. 2-Phospho-D-glycerate <=> Phosphoenolpyruvate + H2O (R00658, EC 4.2.1.11). Catalysed by enolase 1/2/3: FO059_06795.
trans-Cinnamate <=> cis-3-(3-Carboxyethenyl)-3,5-cyclohexadiene-1,2-diol. trans-Cinnamate + Oxygen + NADH + H+ <=> cis-3-(3-Carboxyethenyl)-3,5-cyclohexadiene-1,2-diol + NAD+ (R06783, EC 1.14.12.19). Catalysed by 3-phenylpropionate/trans-cinnamate dioxygenase ferredoxin reductase component: FO059_13030.
Acetate <=> Acetyl-CoA. ATP + Acetate + CoA <=> AMP + Diphosphate + Acetyl-CoA (R00235, EC 6.2.1.1). Catalysed by acetyl-CoA synthetase: FO059_06905, FO059_15555, acs (FO059_16405).
10-Formyltetrahydrofolate <=> 5,10-Methenyltetrahydrofolate. 5,10-Methenyltetrahydrofolate + H2O <=> 10-Formyltetrahydrofolate + H+ (R01655, EC 3.5.4.9). Catalysed by methylenetetrahydrofolate dehydrogenase (NADP+) / methenyltetrahydrofolate cyclohydrolase: FO059_04455.
5,10-Methenyltetrahydrofolate <=> 5,10-Methylenetetrahydrofolate. 5,10-Methylenetetrahydrofolate + NADP+ <=> 5,10-Methenyltetrahydrofolate + NADPH (R01220, EC 1.5.1.5). Catalysed by methylenetetrahydrofolate dehydrogenase (NADP+) / methenyltetrahydrofolate cyclohydrolase: FO059_04455.
5,10-Methylenetetrahydrofolate <=> 5-Methyltetrahydrofolate. 5-Methyltetrahydrofolate + NAD+ <=> 5,10-Methylenetetrahydrofolate + NADH + H+ (R07168, EC 1.5.1.54). Catalysed by methylenetetrahydrofolate reductase (NADH): metF (FO059_11850).
5-Amino-6-(1-D-ribitylamino)uracil <=> 5-Amino-5-(4-hydroxybenzyl)-6-(D-ribitylimino)-5,6-dihydrouracil. 5-Amino-6-(1-D-ribitylamino)uracil + L-Tyrosine + S-Adenosyl-L-methionine <=> 5-Amino-5-(4-hydroxybenzyl)-6-(D-ribitylimino)-5,6-dihydrouracil + Iminoglycine + L-Methionine + 5'-Deoxyadenosine (R12161, EC 2.5.1.147). Catalysed by FO synthase: FO059_07605.
5-Amino-5-(4-hydroxybenzyl)-6-(D-ribitylimino)-5,6-dihydrouracil <=> 7,8-Didemethyl-8-hydroxy-5-deazariboflavin. 5-Amino-5-(4-hydroxybenzyl)-6-(D-ribitylimino)-5,6-dihydrouracil + S-Adenosyl-L-methionine <=> 7,8-Didemethyl-8-hydroxy-5-deazariboflavin + Ammonia + L-Methionine + 5'-Deoxyadenosine (R12162, EC 4.3.1.32). Catalysed by FO synthase: FO059_07605.
(2S)-2-Phospholactate <=> (2S)-Lactyl-2-diphospho-5'-guanosine. (2S)-2-Phospholactate + GTP <=> (2S)-Lactyl-2-diphospho-5'-guanosine + Diphosphate (R09397, EC 2.7.7.68). Catalysed by 2-phospho-L-lactate/phosphoenolpyruvate guanylyltransferase: cofC (FO059_10860).
Coenzyme F420-0 <=> Coenzyme F420-1. Coenzyme F420-0 + GTP + L-Glutamate <=> Coenzyme F420-1 + GDP + Orthophosphate (R09399, EC 6.3.2.31). Catalysed by dehydro coenzyme F420 reductase / coenzyme F420-0:L-glutamate ligase / coenzyme F420-1:gamma-L-glutamate ligase: FO059_04830.
Coenzyme F420-1 <=> Coenzyme F420. Coenzyme F420-1 + GTP + L-Glutamate <=> Coenzyme F420 + GDP + Orthophosphate (R09400, EC 6.3.2.34). Catalysed by dehydro coenzyme F420 reductase / coenzyme F420-0:L-glutamate ligase / coenzyme F420-1:gamma-L-glutamate ligase: FO059_04830.
2-Hydroxycyclohexane-1-carbonyl-CoA <=> 2-Oxocyclohexane-1-carbonyl-CoA. 2-Hydroxycyclohexane-1-carbonyl-CoA + NAD+ <=> 2-Oxocyclohexane-1-carbonyl-CoA + NADH + H+ (R05582, EC 1.1.1.-). Catalysed by 2-hydroxycyclohexanecarboxyl-CoA dehydrogenase: FO059_16065.
3-Oxopropanoate <=> Acetyl-CoA. 3-Oxopropanoate + CoA + NAD+ <=> Acetyl-CoA + CO2 + NADH + H+ (R00705, EC 1.2.1.18, 1.2.1.27). Catalysed by malonate-semialdehyde dehydrogenase (acetylating) / methylmalonate-semialdehyde dehydrogenase: FO059_05620.
3-Oxopropanoate <=> Acetyl-CoA. 3-Oxopropanoate + CoA + NADP+ <=> Acetyl-CoA + CO2 + NADPH + H+ (R00706, EC 1.2.1.18). Catalysed by malonate-semialdehyde dehydrogenase (acetylating) / methylmalonate-semialdehyde dehydrogenase: FO059_05620.
D-Fructose 6-phosphate <=> D-Fructose 1,6-bisphosphate. ATP + D-Fructose 6-phosphate <=> ADP + D-Fructose 1,6-bisphosphate (R00756, EC 2.7.1.11). Catalysed by ATP-dependent phosphofructokinase / diphosphate-dependent phosphofructokinase: FO059_10975.
Benzene <=> Phenol. Benzene + Oxygen + NADH + H+ <=> Phenol + NAD+ + H2O (R10042, EC 1.14.13.244). Catalysed by phenol/toluene 2-monooxygenase (NADH) P3/A3: FO059_13975; phenol/toluene 2-monooxygenase (NADH) P1/A1: FO059_13965; phenol/toluene 2-monooxygenase (NADH) P2/A2: FO059_13970; phenol/toluene 2-monooxygenase (NADH) P4/A4: FO059_13980; phenol/toluene 2-monooxygenase (NADH) P5/A5: FO059_13985.
Phenol <=> Catechol. Phenol + Oxygen + NADH + H+ <=> Catechol + NAD+ + H2O (R10043, EC 1.14.13.244). Catalysed by phenol/toluene 2-monooxygenase (NADH) P3/A3: FO059_13975; phenol/toluene 2-monooxygenase (NADH) P1/A1: FO059_13965; phenol/toluene 2-monooxygenase (NADH) P2/A2: FO059_13970; phenol/toluene 2-monooxygenase (NADH) P4/A4: FO059_13980; phenol/toluene 2-monooxygenase (NADH) P5/A5: FO059_13985.
Acetaldehyde <=> Acetate. Acetaldehyde + NAD+ + H2O <=> Acetate + NADH + H+ (R00710, EC 1.2.1.3). Catalysed by aldehyde dehydrogenase (NAD+): FO059_07870, FO059_15730, FO059_16575.
Acetaldehyde <=> Acetate. Acetaldehyde + NADP+ + H2O <=> Acetate + NADPH + H+ (R00711, EC 1.2.1.-). Catalysed by aldehyde dehydrogenase: FO059_05860.
Glycolate <=> Glyoxylate. Glycolate + Oxygen <=> Glyoxylate + Hydrogen peroxide (R00475, EC 1.1.3.15). Catalysed by glycolate dehydrogenase FAD-linked subunit: FO059_15970.
Glycolate <=> Glyoxylate. Glycolate + Acceptor <=> Glyoxylate + Reduced acceptor (R00476, EC 1.1.99.14). Catalysed by glycolate dehydrogenase FAD-linked subunit: FO059_15970.
(S)-Malate <=> Glyoxylate. (S)-Malate + CoA <=> Acetyl-CoA + H2O + Glyoxylate (R00472, EC 2.3.3.9). Catalysed by malate synthase: FO059_10245.
Pyruvate <=> Phosphoenolpyruvate. ATP + Pyruvate <=> ADP + Phosphoenolpyruvate (R00200, EC 2.7.1.40). Catalysed by pyruvate kinase: pyk (FO059_11450).
Phosphoenolpyruvate <=> Enolpyruvoyl-2-diphospho-5'-guanosine. Phosphoenolpyruvate + GTP <=> Enolpyruvoyl-2-diphospho-5'-guanosine + Diphosphate (R12646, EC 2.7.7.105). Catalysed by 2-phospho-L-lactate/phosphoenolpyruvate guanylyltransferase: cofC.
Dehydro coenzyme F420-0 <=> Coenzyme F420-0. Coenzyme F420-0 + FMN <=> Dehydro coenzyme F420-0 + Reduced FMN (R12720, EC 1.3.8.17). Catalysed by dehydro coenzyme F420 reductase / coenzyme F420-0:L-glutamate ligase / coenzyme F420-1:gamma-L-glutamate ligase: FO059_04830.
Pyruvate <=> Acetyl-CoA. Pyruvate + CoA + NAD+ <=> Acetyl-CoA + CO2 + NADH + H+ (R00209, EC 1.2.1.104). Catalysed by pyruvate dehydrogenase E1 component: aceE (FO059_12210); dihydrolipoyl dehydrogenase: lpdA (FO059_14475); pyruvate dehydrogenase E2 component (dihydrolipoyllysine-residue acetyltransferase): sucB (FO059_12060).
Succinate semialdehyde <=> Succinate. Succinate semialdehyde + NAD+ + H2O <=> Succinate + NADH + H+ (R00713, EC 1.2.1.16). Catalysed by succinate-semialdehyde dehydrogenase / glutarate-semialdehyde dehydrogenase: FO059_01820, FO059_05370, FO059_08455.
Succinate semialdehyde <=> Succinate. Succinate semialdehyde + NADP+ + H2O <=> Succinate + NADPH + H+ (R00714, EC 1.2.1.16, 1.2.1.79). Catalysed by succinate-semialdehyde dehydrogenase / glutarate-semialdehyde dehydrogenase: FO059_01820, FO059_05370, FO059_08455.
(S)-3-Hydroxybutanoyl-CoA <=> Acetoacetyl-CoA. (S)-3-Hydroxybutanoyl-CoA + NADP+ <=> Acetoacetyl-CoA + NADPH + H+ (R01976, EC 1.1.1.157). Catalysed by 3-hydroxybutyryl-CoA dehydrogenase: FO059_04775, FO059_11990, FO059_14405.
4-Methylcatechol <=> 3-Methyl-cis,cis-hexadienedioate. 4-Methylcatechol + Oxygen <=> 3-Methyl-cis,cis-hexadienedioate (R05299, EC 1.13.11.1). Catalysed by catechol 1,2-dioxygenase: catA.
3-Methyl-cis,cis-hexadienedioate <=> 3-Methylmuconolactone (R09229, EC 5.5.1.1). Catalysed by muconate cycloisomerase: FO059_13940.
Oxaloacetate <=> Phosphoenolpyruvate. GTP + Oxaloacetate <=> GDP + Phosphoenolpyruvate + CO2 (R00431, EC 4.1.1.32). Catalysed by phosphoenolpyruvate carboxykinase (GTP): FO059_15755.
Oxaloacetate <=> Phosphoenolpyruvate. ITP + Oxaloacetate <=> IDP + Phosphoenolpyruvate + CO2 (R00726, EC 4.1.1.32). Catalysed by phosphoenolpyruvate carboxykinase (GTP): FO059_15755.
L-Glutamate <=> L-Glutamine. 2 L-Glutamate + NADP+ <=> L-Glutamine + 2-Oxoglutarate + NADPH + H+ (R00114, EC 1.4.1.13). Catalysed by glutamate synthase (NADPH) large chain: gltB; glutamate synthase (NADPH) small chain: FO059_01705.
L-Glutamate <=> 2-Oxoglutarate. L-Glutamate + NAD+ + H2O <=> 2-Oxoglutarate + Ammonia + NADH + H+ (R00243, EC 1.4.1.2, 1.4.1.3). Catalysed by glutamate dehydrogenase (NAD(P)+): FO059_17220; glutamate dehydrogenase: FO059_13080.
2-Oxoglutarate <=> Succinyl-CoA. 2-Oxoglutarate + CoA + NAD+ <=> Succinyl-CoA + CO2 + NADH + H+ (R08549, EC 1.2.1.105). Catalysed by dihydrolipoyl dehydrogenase: lpdA; multifunctional 2-oxoglutarate metabolism enzyme: FO059_07815.
L-Glutamate <=> 4-Aminobutanoate. L-Glutamate <=> 4-Aminobutanoate + CO2 (R00261, EC 4.1.1.15). Catalysed by glutamate decarboxylase: FO059_01670.
4-Aminobutanoate <=> Succinate semialdehyde. 4-Aminobutanoate + 2-Oxoglutarate <=> Succinate semialdehyde + L-Glutamate (R01648, EC 2.6.1.19). Catalysed by 4-aminobutyrate aminotransferase: FO059_17225; 4-aminobutyrate aminotransferase / (S)-3-amino-2-methylpropionate transaminase / 5-aminovalerate transaminase: gabT.
L-Glutamate <=> L-Glutamyl-tRNA(Glu). tRNA(Glu) + L-Glutamate + ATP <=> L-Glutamyl-tRNA(Glu) + Diphosphate + AMP (R05578, EC 6.1.1.17). Catalysed by glutamyl-tRNA synthetase: FO059_02385, FO059_10905.
L-Glutamyl-tRNA(Glu) <=> (S)-4-Amino-5-oxopentanoate. L-Glutamyl-tRNA(Glu) + NADPH + H+ <=> (S)-4-Amino-5-oxopentanoate + tRNA(Glu) + NADP+ (R04109, EC 1.2.1.70). Catalysed by glutamyl-tRNA reductase: FO059_14225.
(S)-4-Amino-5-oxopentanoate <=> 5-Aminolevulinate. 5-Aminolevulinate <=> (S)-4-Amino-5-oxopentanoate (R02272, EC 5.4.3.8). Catalysed by glutamate-1-semialdehyde 2,1-aminomutase: hemL (FO059_03090), FO059_04015.
5-Aminolevulinate <=> Porphobilinogen. 2 5-Aminolevulinate <=> Porphobilinogen + 2 H2O (R00036, EC 4.2.1.24). Catalysed by porphobilinogen synthase: hemB (FO059_14210).
Porphobilinogen <=> Hydroxymethylbilane. 4 Porphobilinogen + H2O <=> Hydroxymethylbilane + 4 Ammonia (R00084, EC 2.5.1.61). Catalysed by hydroxymethylbilane synthase: hemC (FO059_14220).
